Starch and sucrose metabolism in an organism or community that the file does not name
Subsystem of model1 (rafaefarrukh/BSc_Thesis), a genome-scale metabolic model of an organism or community that the file does not name. It holds 8 reactions and 8 genes.
The model file names no subsystems; reactions are grouped by the subsystem or pathway that their identifiers have in BiGG, VMH, KEGG or MetaCyc, so a group may be only a fragment of its pathway.

1. 6PHBG_2
   Cellobiose 6 phosphate C12H21O14P + H2O -> D-Glucose 6-phosphate + D-Glucose + 2 H+  (cytosol)
   Genes: MPDKNC_04317 or MPDKNC_04387

2. Beta-fructofuranosidase (FFSD1r)
   H2O + Alpha,alpha'-Trehalose 6-phosphate <-> D-Fructose + D-Glucose 6-phosphate  (cytosol)
   Genes: MPDKNC_04304
   MetaNetX MNXR99591

3. Maltose 6  phosphate glucosidase (MAL6PG), EC 3.2.1.122
   H2O + Maltose 6'-phosphate <-> D-Glucose 6-phosphate + D-Glucose  (cytosol)
   Genes: MPDKNC_04304
   Rhea 20421, 20422; KEGG R00838, R06115; MetaNetX MNXR101336

4. Beta-glucosidase (BGLA), EC 3.2.1.21, 3.2.1.74
   Cellobiose + H2O <-> 2 D-Glucose  (cytosol)
   Genes: MPDKNC_04422
   KEGG R00306, R06104; MetaNetX MNXR96241

5. Beta-glucoside kinase (BGLK)
   ATP + Cellobiose + H2O -> ADP + D-Glucose 6-phosphate + D-Glucose + H+  (cytosol)
   Genes: MPDKNC_03982
   MetaNetX MNXR96243

6. Alpha glucosidase (MALT), EC 3.2.1.20
   H2O + Maltose -> 2 D-Glucose  (cytosol)
   Genes: MPDKNC_02987
   KEGG R00028; MetaNetX MNXR101350

7. MNXR86162 (PEPA)
   Maltose + Phosphate -> H2O + Maltose 6'-phosphate  (cytosol)
   Genes: MPDKNC_04434

8. PGMT_2
   Beta D Glucose 1 phosphate -> D-Glucose 6-phosphate  (cytosol)
   Genes: MPDKNC_04237 Closed in the default model.

Genes: MPDKNC_04317, MPDKNC_04387, MPDKNC_04422, MPDKNC_03982, MPDKNC_04304, MPDKNC_02987, MPDKNC_04434, MPDKNC_04237